One subsystem of EMBL GEMs Streptococcus uberis 0140J, a genome-scale metabolic model of Streptococcus uberis 0140J: 10 reactions and 14 genes.
The model file names no subsystems; reactions are grouped by the subsystem or pathway that their identifiers have in BiGG, VMH, KEGG or MetaCyc, so a group may be only a fragment of its pathway.

1. 2-dehydro-3-deoxy-phosphogluconate aldolase, EC 4.1.2.55
   2-Dehydro-3-deoxy-D-gluconate 6-phosphate => Glyceraldehyde 3-phosphate + Pyruvate  (cytosol)
   Genes: DQM95_RS06475 [WP_012658684_1] or WP_015911901.1

2. Transaldolase, EC 2.2.1.2
   Glyceraldehyde 3-phosphate + Sedoheptulose 7-phosphate <=> D-Erythrose 4-phosphate + D-Fructose 6-phosphate  (cytosol)
   Genes: WP_012657715.1 or WP_012657835.1 or fsa [WP_015911747_1]

3. Transketolase, EC 2.2.1.1
   D-Erythrose 4-phosphate + D-Xylulose 5-phosphate <=> D-Fructose 6-phosphate + Glyceraldehyde 3-phosphate  (cytosol)
   Genes: WP_012657836.1 or (DQM95_RS09535 [WP_015912048_1] and WP_015912049.1)

4. Transketolase, EC 2.2.1.1
   Alpha-D-Ribose 5-phosphate + D-Xylulose 5-phosphate <=> Glyceraldehyde 3-phosphate + Sedoheptulose 7-phosphate  (cytosol)
   Genes: WP_012657836.1 or (DQM95_RS09535 [WP_015912048_1] and WP_015912049.1)

5. Glucose 6-phosphate dehydrogenase, EC 1.1.1.49
   D-Glucose 6-phosphate + NADP+ <=> 6-phospho-D-glucono-1,5-lactone + H+ + NADPH  (cytosol)

6. 6-phosphogluconolactonase, EC 3.1.1.31
   6-phospho-D-glucono-1,5-lactone + H2O => 6-Phospho-D-gluconate + H+  (cytosol)
   Genes: WP_012658604.1

7. Phosphogluconate dehydrogenase, EC 1.1.1.44
   6-Phospho-D-gluconate + NADP+ => CO2 + NADPH + D-Ribulose 5-phosphate  (cytosol)
   Genes: gnd [WP_012657750_1]

8. Ribulose 5-phosphate 3-epimerase, EC 5.1.3.1
   D-Ribulose 5-phosphate <=> D-Xylulose 5-phosphate  (cytosol)
   Genes: WP_012657830.1 or WP_015911938.1

9. Ribose-5-phosphate isomerase, EC 5.3.1.6
   Alpha-D-Ribose 5-phosphate <=> D-Ribulose 5-phosphate  (cytosol)
   Genes: WP_012658546.1

10. Glucose 6 phosphate isomerase, EC 5.3.1.9
   D-Glucose 6-phosphate <=> Beta D glucose 6 phosphate  (cytosol)
   Genes: WP_015911999.1

Subsystem: Pentose phosphate pathway